Amino sugar and nucleotide sugar metabolism in Veillonella infantium
Subsystem of 1911679.3 (emmamglass/ProbioticsAndWomensHealth), a genome-scale metabolic model of Veillonella infantium. It holds 12 reactions and 13 genes.
The model file names no subsystems; reactions are grouped by the subsystem or pathway that their identifiers have in BiGG, VMH, KEGG or MetaCyc, so a group may be only a fragment of its pathway.
The model names genes by KEGG entries, such as ded:DHBDCA_p2675. These are probably homologs, not this organism's own genes.

- UDP-L-Ara4O + L-Glutamate <=> UDP-L-Ara4N + 2-Oxoglutarate in the cytosol. rxn07474 (EC 2.6.1.87, 2.6.1.92), encoded by ded:DHBDCA_p2675.
- Chitobiose + H2O <=> 2 N-Acetyl-beta-D-glucosamine in the cytosol. chitobiose N-acetylglucosaminohydrolase (EC 3.2.1.52), encoded by vdn:NCTC11831_01937 or abra:BN85314460 or vdn:NCTC11831_01985.
- D-Glucosamine phosphate <=> D-Glucosamine1-phosphate in the cytosol. Phosphoglucosamine Mutase (EC 5.4.2.10), encoded by vdn:NCTC11831_00281.
- D-Glucosamine1-phosphate + Acetyl-CoA => CoA + H+ + N-Acetyl-D-glucosamine1-phosphate in the cytosol. Glucosamine-1-Phosphate N-Acetyltransferase (EC 2.3.1.157), encoded by vdn:NCTC11831_01331.
- N-Acetyl-D-glucosamine1-phosphate + UTP <=> PPi + UDP-N-acetylglucosamine in the cytosol. Udp-N-Acetylglucosamine Diphosphorylase (EC 2.7.7.23), encoded by vdn:NCTC11831_01331.
- UDP-N-acetylglucosamine <=> UDP-N-acetyl-D-mannosamine in the cytosol. UDP-N-acetyl-D-glucosamine 2-epimerase (EC 5.1.3.14), encoded by vdn:NCTC11831_01668.
- UDP-N-acetylglucosamine + Phosphoenolpyruvate => UDP-N-acetylglucosamine enolpyruvate + Phosphate in the cytosol. Phosphoenolpyruvate:Udp-N-Acetyl-D-Glucosamine 1-Carboxyvinyl-Transferase (EC 2.5.1.7), encoded by vdn:NCTC11831_01423 or bfa:Bfae_17690.
- NADP + UDP-MurNAc <=> NADPH + H+ + UDP-N-acetylglucosamine enolpyruvate in the cytosol. UDP-N-acetylmuramate:NADP+ oxidoreductase (EC 1.1.1.158, 1.3.1.98), encoded by vdn:NCTC11831_00497.
- UDP-MurNAc + NAD <=> NADH + H+ + UDP-N-acetylglucosamine enolpyruvate in the cytosol. UDP-N-acetylmuramate:NADP+ oxidoreductase (EC 1.1.1.158, 1.3.1.98), encoded by vdn:NCTC11831_00497.
- UDP-N-acetylglucosamine => UDP-2-acetamido-2,6-dideoxy-beta-L-arabino-4-hexulose + H2O in the cytosol. Udp-N-Acetylglucosamine Hydro-Lyase (Inverting; Udp-2-Acetamido-2,6-Dideoxy-Beta-L-Arabino-Hexos-4-Ulose-Forming) (EC 4.2.1.115), encoded by samy:DB32_004138.
- 2-acetamido-3-O-[(1R)-1-carboxylatoethyl]-2-deoxy-6-O-phosphonato-beta-D-glucopyranose + H2O <=> N-Acetyl-D-glucosamine 6-phosphate + D-Lactate in the cytosol. N-Acetylmuramate 6-Phosphate Hydro-Lyase (N-Acetyl-D-Glucosamine 6-Phosphate Forming) (EC 4.2.1.126), encoded by fro:AALO17_25360.
- UDP-L-Ara4FN + H+ + Undecaprenylphosphate <=> Undecaprenyl phosphate alpha-L-Ara4FN + UDP in the cytosol. Udp-4-Deoxy-4-Formamido-L-Arabinose:Undecaprenyl-Phosphate 4-Deoxy-4-Formamido-L-Arabinosyltransferase (EC 2.4.2.-, 2.7.8.30), encoded by gpi:GPICK_12615.